KBase model GCF_000011965.2: Alanine, aspartate and glutamate metabolism
Organism: Ruegeria pomeroyi DSS-3
15 reactions and 29 genes.
The model file names no subsystems; reactions are grouped by the subsystem or pathway that their identifiers have in BiGG, VMH, KEGG or MetaCyc, so a group may be only a fragment of its pathway.

1. L-Aspartic acid:oxygen oxidoreductase (deaminating) (rxn00262_c0), EC 1.4.3.16, 1.4.3.2
   H2O + O2 + L-Aspartate => NH3 + H2O2 + Oxaloacetate  (cytosol)
   Genes: SPO_RS16430

2. L-Aspartate:2-oxoglutarate aminotransferase (rxn00260_c0), EC 2.6.1.1
   2-Oxoglutarate + L-Aspartate <=> L-Glutamate + Oxaloacetate  (cytosol)
   Genes: SPO_RS20105 and SPO_RS10810 and SPO_RS21735 and SPO_RS10870 and SPO_RS08575 and SPO_RS07480 and SPO_RS20660 and SPO_RS20585 and SPO_RS06440 and SPO_RS20830 and SPO_RS02945

3. L-glutamine:D-fructose-6-phosphate isomerase (deaminating) (rxn00555_c0), EC 2.6.1.16
   L-Glutamine + D-fructose-6-phosphate <=> L-Glutamate + D-Glucosamine phosphate  (cytosol)
   Genes: SPO_RS20540

4. (S)-1-pyrroline-5-carboxylate:NAD+ oxidoreductase (rxn00503_c0), EC 1.5.1.12
   2 H2O + NAD + 1-Pyrroline-5-carboxylate <=> NADH + L-Glutamate + H+  (cytosol)
   Genes: SPO_RS15260

5. L-Glutamate:NAD+ oxidoreductase (deaminating) (rxn00182_c0), EC 1.4.1.2, 1.4.1.3, 1.4.1.4
   H2O + NAD + L-Glutamate <=> NADH + NH3 + 2-Oxoglutarate + H+  (cytosol)
   Genes: SPO_RS08870

6. 4-Aminobutanoate:2-oxoglutarate aminotransferase (rxn01204_c0), EC 2.6.1.19
   2-Oxoglutarate + GABA <=> L-Glutamate + 4-Oxobutanoate  (cytosol)
   Genes: SPO_RS05765 and SPO_RS21210

7. L-Glutamate:ammonia ligase (ADP-forming) (rxn00187_c0), EC 6.3.1.2
   ATP + NH3 + L-Glutamate => ADP + Phosphate + L-Glutamine + H+  (cytosol)
   Genes: SPO_RS08005 and SPO_RS11635

8. L-Glutamine amidohydrolase (rxn00189_c0), EC 3.5.1.2, 3.5.1.38, 6.3.5.4
   H2O + L-Glutamine => NH3 + L-Glutamate  (cytosol)
   Genes: SPO_RS02155

9. L-Glutamate:NADP+ oxidoreductase (deaminating) (rxn00184_c0), EC 1.4.1.3, 1.4.1.4
   H2O + NADP + L-Glutamate <=> NADPH + NH3 + 2-Oxoglutarate + H+  (cytosol)
   Genes: SPO_RS08870

10. L-Glutamate:NADP+ oxidoreductase (transaminating) (rxn00085_c0), EC 1.4.1.13
   NADP + 2 L-Glutamate <=> NADPH + 2-Oxoglutarate + L-Glutamine + H+  (cytosol)
   Genes: SPO_RS04735 and SPO_RS08010 and SPO_RS19125 and SPO_RS19135 and SPO_RS06715

11. L-aspartate:L-glutamine amido-ligase (AMP-forming) (rxn00416_c0), EC 6.3.5.4
   H2O + ATP + L-Aspartate + L-Glutamine => PPi + AMP + L-Glutamate + 2 H+ + L-Asparagine  (cytosol)

12. L-Alanine:NAD+ oxidoreductase (deaminating) (rxn00278_c0), EC 1.4.1.1
   H2O + NAD + L-Alanine <=> NADH + NH3 + Pyruvate + H+  (cytosol)
   Genes: SPO_RS01130

13. L-Citrulline:L-aspartate ligase (AMP-forming) (rxn01434_c0), EC 6.3.4.5
   ATP + L-Aspartate + Citrulline <=> PPi + AMP + 2 H+ + L-Argininosuccinate  (cytosol)
   Genes: SPO_RS00090

14. 2-(Nomega-L-arginino)succinate arginine-lyase (fumarate-forming) (rxn00802_c0), EC 4.3.2.1
   L-Argininosuccinate <=> L-Arginine + Fumarate  (cytosol)
   Genes: SPO_RS01690

15. L-Aspartate ammonia-lyase (rxn00347_c0), EC 3.5.1.38, 4.3.1.1
   L-Aspartate <=> NH3 + Fumarate  (cytosol)
   Genes: SPO_RS13510